AGORA2 Enterococcus faecium UAA1433: Inositol phosphate metabolism
Organism: Enterococcus faecium UAA1433
3 reactions and 1 gene.

1. Myo-Inositol 1-Phosphatase (MI1PP), EC 3.1.3.25
   H2O + 1D-myo-inositol 1-phosphate(2-) → myo-inositol + phosphate  (cytosol)
   Genes: UA5_RS14085
   Rhea 27673; KEGG R01185; MetaNetX MNXR101570

2. Myo-Inositol 3-Phosphatase (MI3PP), EC 3.1.3.25
   H2O + 1D-myo-inositol 3-phosphate(2-) → myo-inositol + phosphate  (cytosol)
   Genes: UA5_RS14085
   Rhea 30742; KEGG R01187; MetaNetX MNXR101574

3. Myo-Inositol 4-Phosphatase (MI4PP), EC 3.1.3.25
   H2O + 1D-myo-inositol 4-phosphate(2-) → myo-inositol + phosphate  (cytosol)
   Genes: UA5_RS14085
   Rhea 30738; KEGG R01186; MetaNetX MNXR101579